gimme_rna_output (diCenzo-GC/Tn-Core): Reactions with no subsystem (part 2 of 2)
Organism: an organism or community that the file does not name
140 reactions and 286 genes.

69. 2-Acetolactate methylmutase (rxn02187_c0), EC 5.4.99.3
   ALCTT <-> 2-Oxo-3-hydroxyisovalerate  (cytosol)
   Genes: smc04346
   Note: PROTEIN_ASSOCIATION:ilvC;KEGG_RID:R05071;PROTEIN_CLASS:5.4.99.3

70. 2-octaprenyl-6-methoxyphenol hydroxylase (rxn12224_c0)
   O2 + 2-Octaprenyl-6-methoxyphenol -> H2O + 2-Octaprenyl-6-methoxy-1,4-benzoquinone  (cytosol)
   Genes: smc03804 or smc00316
   Note: PROTEIN_ASSOCIATION:(smc03804 or smc00316)

71. Dihydrolipoamide:NAD+ oxidoreductase (rxn01241_c0), EC 1.8.1.4
   NAD + Dihydrolipoamide <-> H+ + NADH + Lipoamide  (cytosol)
   Genes: smc02487 or smc03204 or smc01035
   Note: PROTEIN_ASSOCIATION:(lpdA2 or lpdA3 or lpdA1);KEGG_RID:R07618;PROTEIN_CLASS:1.8.1.4

72. Sulfate adenyltransferase (rxn09240_c0)
   ATP + H2O + GTP + Sulfate <-> PPi + Phosphate + GDP + APS  (cytosol)
   Genes: (smc00091 or sma0855 or smb21223) and (smb21224 or smc00090 or sma0857)
   Note: PROTEIN_ASSOCIATION:((cysD or nodP1 or nodP2) and (nodQ2 or cysN or nodQ1));PROTEIN_CLASS:2.7.7.4

73. APSPTi (rxn05256_c0), EC 1.8.4.10
   trdrd + APS -> trdox + Sulfite + AMP  (cytosol)
   Genes: smc00092 and smc00092
   Note: PROTEIN_ASSOCIATION:(cysH and cysH);KEGG_RID:R07176;PROTEIN_CLASS:1.8.4.10

74. citrate hydro-lyase (rxn00973_c0), EC 4.2.1.3
   Citrate <-> Isocitrate  (cytosol)
   Genes: smc03846
   Note: PROTEIN_ASSOCIATION:acnA;KEGG_RID:R01324;PROTEIN_CLASS:4.2.1.3

75. nitric oxide, NADPH2:oxygen oxidoreductase (rxn03991_c0), EC 1.14.12.17
   NADPH + 2 O2 + 2 NO -> H+ + NADP + 2 Nitrate  (cytosol)
   Genes: sma1191
   Note: PROTEIN_ASSOCIATION:fhp;KEGG_RID:R05725;PROTEIN_CLASS:1.14.12.17 Closed in the default model.

76. xylose isomerase (rxn00223_c0), EC 5.3.1.5
   D-Glucose -> D-Fructose  (cytosol)
   Genes: smc03163
   Note: PROTEIN_ASSOCIATION:xylA;KEGG_RID:R00878;PROTEIN_CLASS:5.3.1.5 Closed in the default model.

77. Cystathionine L-homocysteine-lyase (deaminating) (rxn00950_c0), EC 4.4.1.8
   H2O + Cystathionine -> Homocysteine + Pyruvate + NH3  (cytosol)
   Genes: smc02117
   Note: PROTEIN_ASSOCIATION:metC;KEGG_RID:R01285;PROTEIN_CLASS:4.4.1.8 Closed in the default model.

78. NADH dehydrogenase (menaquinone-8 & 0 protons) (rxn08971_c0), EC 1.6.5.3
   H+ + NADH + Menaquinone 8 -> NAD + Menaquinol 8  (cytosol)
   Genes: smc04452 or smb20861
   Note: PROTEIN_ASSOCIATION:(ndh or smb20861);PROTEIN_CLASS:1.6.5.3 Closed in the default model.

79. MECDPDH (rxn05293_c0)
   H+ + NADH + 2-C-methyl-D-erythritol2-4-cyclodiphosphate -> H2O + NAD + 1-Hydroxy-2-methyl-2-butenyl 4-diphosphate  (cytosol)
   Genes: smc03888
   Note: PROTEIN_ASSOCIATION:ispG

80. guanylate kinase (GMP:dATP) (rxn09562_c0)
   GMP + dATP <-> GDP + dADP  (cytosol)
   Genes: smc00577 or smb21170
   Note: PROTEIN_ASSOCIATION:(gmk or smb21170);PROTEIN_CLASS:2.7.4.8

81. Glycolate oxidase (rxn08655_c0)
   Glycolate + Ubiquinone-8 -> Glyoxalate + Ubiquinol-8  (cytosol)
   Genes: smc00926 and smc00832 and smc00833
   Note: PROTEIN_ASSOCIATION:(glcF and glcD and glcE) Closed in the default model.

82. 4-amino-5-hydroxymethyl-2-methylpyrimidine synthetase (rxn09997_c0)
   H2O + AIR -> 2 H+ + Phosphate + 0.5 O2 + Toxopyrimidine + Glycolaldehyde  (cytosol)
   Genes: smb20615
   Note: PROTEIN_ASSOCIATION:thiC Closed in the default model.

83. adenylate kinase (Inorganic triphosphate) (rxn10052_c0)
   H+ + AMP + Triphosphate <-> ADP + PPi  (cytosol)
   Genes: smc01288
   Note: PROTEIN_ASSOCIATION:adk;PROTEIN_CLASS:2.7.4.3

84. 1L-myo-Inositol-1-phosphate lyase (isomerizing) (rxn00609_c0)
   Inositol 1-phosphate -> D-glucose-6-phosphate  (cytosol)
   Genes: smb20249
   Note: PROTEIN_ASSOCIATION:smb20249;PROTEIN_CLASS:5.5.1.4 Closed in the default model.

85. D-Glucose-6-phosphate ketol-isomerase (rxn00558_c0), EC 5.3.1.9
   D-glucose-6-phosphate -> D-fructose-6-phosphate  (cytosol)
   Genes: smc02042
   Note: PROTEIN_ASSOCIATION:smc02042;KEGG_RID:R02740;PROTEIN_CLASS:5.3.1.9 Closed in the default model.

86. nitric oxide, NAD(P)H2:oxygen oxidoreductase (rxn03990_c0), EC 1.14.12.17
   NADH + 2 O2 + 2 NO -> H+ + NAD + 2 Nitrate  (cytosol)
   Genes: sma1191
   Note: PROTEIN_ASSOCIATION:fhp;KEGG_RID:R05724;PROTEIN_CLASS:1.14.12.17 Closed in the default model.

87. O-Succinyl-L-homoserine succinate-lyase (adding cysteine) (rxn01816_c0), EC 2.5.1.48
   Succinate + Cystathionine <-> L-Cysteine + O-Succinyl-L-homoserine  (cytosol)
   Genes: smc02595 or smc01976 or smc01666
   Note: PROTEIN_ASSOCIATION:(metB or smc01976 or mdeA);KEGG_RID:R02508;PROTEIN_CLASS:2.5.1.48

88. thiazole phosphate synthesis (rxn09310_c0)
   ATP + L-Cysteine + 1-deoxy-D-xylulose5-phosphate + L-Tyrosine -> CO2 + H2O + PPi + L-Alanine + 4-Hydroxy-benzylalcohol + AMP + 4-Methyl-5--2-phosphoethyl-thiazole  (cytosol)
   Genes: smb23463 and smb20617
   Note: PROTEIN_ASSOCIATION:(ThiS and ThiG) Closed in the default model.

89. 3-Hydroxy-2-methylpropanoate:NAD+ oxidoreductase (rxn01480_c0), EC 1.1.1.31
   NAD + 3-Hydroxyisobutyrate -> H+ + NADH + 3-Oxo-2-methylpropanoate  (cytosol)
   Genes: (smb20710 or smb20751) or (smc01638 or smc02227)
   Note: PROTEIN_ASSOCIATION:((smb20710 or smb20751) or (smc01638 or fadB));KEGG_RID:R02047;PROTEIN_CLASS:1.1.1.35 Closed in the default model.

90. 2-Methyl-3-oxopropanoate:NAD+ oxidoreductase (CoA-propanoylating) (rxn00671_c0), EC 1.2.1.27
   CoA + NAD + 3-Oxo-2-methylpropanoate <-> CO2 + NADH + Propionyl-CoA  (cytosol)
   Genes: smc00781
   Note: PROTEIN_ASSOCIATION:iolA;KEGG_RID:R00935;PROTEIN_CLASS:1.2.1.27

91. Hydrogenobyrinate  <=> Hydrogenobyrinate a,c diamide (rxn11544_c0)
   2 ATP + H2O + 2 L-Glutamine + Hydrogenobyrinate <-> 2 ADP + PPi + 2 L-Glutamate + Hydrogenobyrinate diamide  (cytosol)
   Genes: smc04282
   Note: PROTEIN_ASSOCIATION:cobB

92. Glycolate oxidase (rxn08656_c0)
   Menaquinone 8 + Glycolate -> Menaquinol 8 + Glyoxalate  (cytosol)
   Genes: smc00926 and smc00832 and smc00833
   Note: PROTEIN_ASSOCIATION:(glcF and glcD and glcE) Closed in the default model.

93. Ferrocytochrome-c:oxygen oxidoreductase (rxn00058_c0), EC 1.7.2.1, 1.9.3.1
   4 H+ + O2 + 4 Cytochrome c2+ <-> 2 H2O + 4 Cytochrome c3+  (cytosol)
   Genes: (sma0769 or sma1213 or sma0617) or smc01983 or (smc00009 or smb20174 or smb21368) or smc01985 or (smc00010 or smb21370) or (sma0766 or sma0615 or sma1216) or (sma0616 or sma1214 or sma0767) or (sma0765 or sma1220 or sma0612) or (smb21370 or smc00013) or smc01982 or smc03941 or smc01984
   Note: PROTEIN_ASSOCIATION:((fixP2 or fixP1 or fixP3) or coxN or (ctaC or smb20174 or smb21368) or coxP or (ctaD or smb21370) or (fixO2 or fixO3 or fixO1) or (fixQ3 or fixQ1 or fixQ2) or (fixN2 or fixN1 or fixN3) or (smb21370 or ctaE) or coxM or smc03941 or coxO);KEGG_RID:R00081;PROTEIN_CLASS:1.9.3.1

94. Nitrogen:(NAD) oxidoreductase (N2O-forming) (rxn11937_c0), EC 1.7.99.6
   NADH + Nitrous oxide -> H2O + NAD + N2  (cytosol)
   Genes: sma1182
   Note: PROTEIN_ASSOCIATION:nosZ;PROTEIN_CLASS:1.7.99.6 Closed in the default model.

95. dihydroorotic acid (menaquinone-8) (rxn08336_c0), EC 1.3.3.1
   Menaquinone 8 + S-Dihydroorotate -> Menaquinol 8 + Orotate  (cytosol)
   Genes: smc02245
   Note: PROTEIN_ASSOCIATION:pyrD;PROTEIN_CLASS:1.3.3.1

96. trans-hexaprenyltranstransferase (rxn03891_c0), EC 2.5.1.-, 2.5.1.30
   Isopentenyldiphosphate + all-trans-Hexaprenyl diphosphate -> PPi + all-trans-Heptaprenyl diphosphate  (cytosol)
   Genes: unknown gene
   Note: PROTEIN_ASSOCIATION:Unknown;KEGG_RID:R05612;PROTEIN_CLASS:2.5.1.30

97. rxn12008 (rxn12008_c0), EC 2.5.1.-
   Isopentenyldiphosphate + all-trans-Heptaprenyl diphosphate -> PPi + Farnesylfarnesylgeraniol  (cytosol)
   Genes: unknown gene
   Note: PROTEIN_ASSOCIATION:Unknown;KEGG_RID:R05611

98. Spermidine synthase (rxn13085_c0)
   S-Adenosyl-L-methionine + Putrescine -> CO2 + Spermidine + 5-Methylthioadenosine  (cytosol)
   Genes: unknown gene
   Note: PROTEIN_ASSOCIATION:Unknown

99. LPS heptose kinase I (LPS core synthesis) (rxn08708_c0)
   ATP + heptosyl-heptosyl-kdo2-lipidA -> ADP + phospho-heptosyl-heptosyl-kdo2-lipidA  (cytosol)
   Genes: unknown gene
   Note: PROTEIN_ASSOCIATION:Unknown;PROTEIN_CLASS:2.7.-.-

100. heptosyltransferase III (LPS core synthesis) (rxn08712_c0)
   ADP-L-glycero-D-manno-heptose + phospho-heptosyl-heptosyl-kdo2-lipidA -> ADP + heptosyl-phospho-heptosyl-heptosyl-kdo2-lipidA  (cytosol)
   Genes: unknown gene
   Note: PROTEIN_ASSOCIATION:Unknown;PROTEIN_CLASS:2.4.1.-

101. LPS heptose kinase II (LPS core synthesis) (rxn08709_c0)
   ATP + heptosyl-phospho-heptosyl-heptosyl-kdo2-lipidA -> ADP + phospho-heptosyl-phospho-heptosyl-heptosyl-kdo2-lipidA  (cytosol)
   Genes: unknown gene
   Note: PROTEIN_ASSOCIATION:Unknown

102. 3-deoxy-D-manno-octulosonic acid transferase III (LPS core biosynthesis) (rxn08954_c0)
   CMP-KDO + phospho-heptosyl-phospho-heptosyl-heptosyl-kdo2-lipidA -> CMP + kdo-phospho-heptosyl-phospho-heptosyl-heptosyl-kdo2-lipidA  (cytosol)
   Genes: unknown gene
   Note: PROTEIN_ASSOCIATION:Unknown

103. rhamnosyltransferase I (LPS core biosynthesis) (rxn09225_c0)
   dTDP-rhamnose + kdo-phospho-heptosyl-phospho-heptosyl-heptosyl-kdo2-lipidA -> dTDP + inner core oligosaccharide lipid A  (cytosol)
   Genes: unknown gene
   Note: PROTEIN_ASSOCIATION:Unknown

104. glucosyltransferase I (LPS core synthesis) (rxn08618_c0)
   UDP-glucose + inner core oligosaccharide lipid A -> UDP + glucosyl-inner core oligosaccharide lipid A  (cytosol)
   Genes: smc01222 or smc01221 or smc01220
   Note: PROTEIN_ASSOCIATION:(LpsC or LpsD or LpsE);PROTEIN_CLASS:2.4.1.-

105. galactosyltransferase I (LPS core synthesis) (rxn08583_c0)
   UDP-glucose + glucosyl-inner core oligosaccharide lipid A -> UDP + galactosyl-glucosyl-inner core oligosaccharide lipid A  (cytosol)
   Genes: unknown gene
   Note: PROTEIN_ASSOCIATION:Unknown;PROTEIN_CLASS:2.4.1.-

106. glucosyltransferase II (LPS core synthesis) (rxn08619_c0)
   UDP-glucose + galactosyl-glucosyl-inner core oligosaccharide lipid A -> UDP + glucosyl-galactosyl-glucosyl-inner core oligosaccharide lipid A  (cytosol)
   Genes: smc01222 or smc01221 or smc01220
   Note: PROTEIN_ASSOCIATION:(LpsC or LpsD or LpsE);PROTEIN_CLASS:2.4.1.-

107. glucosyltransferase III (LPS core synthesis) (rxn08620_c0)
   UDP-glucose + glucosyl-galactosyl-glucosyl-inner core oligosaccharide lipid A -> UDP + glucosyl-glucosyl-galactosyl-glucosyl-inner core oligosaccharide lipid A  (cytosol)
   Genes: smc01222 or smc01221 or smc01220
   Note: PROTEIN_ASSOCIATION:(LpsC or LpsD or LpsE);PROTEIN_CLASS:2.4.1.-

108. heptosyltransferase IV (LPS core synthesis) (rxn08713_c0)
   glucosyl-glucosyl-galactosyl-glucosyl-inner core oligosaccharide lipid A + ADP-L-glycero-D-manno-heptose -> ADP + core oligosaccharide lipid A  (cytosol)
   Genes: unknown gene
   Note: PROTEIN_ASSOCIATION:Unknown;PROTEIN_CLASS:2.4.1.56

109. Stachydrine N-demethylation (rxnPBdm1)
   H+ + NADH + O2 + Stachydrine -> H2O + NAD + Formaldehyde + N-methyl-L-proline  (cytosol)
   Genes: sma0751 and sma0752 and sma0753
   Note: PROTEIN_ASSOCIATION:(sma0751 and sma0752 and sma0753);PROTEIN_CLASS:1.14.13.- Closed in the default model.

110. N-methyl-L-proline N-demethylation (rxnPBdm2)
   H2O + O2 + N-methyl-L-proline -> Formaldehyde + H2O2 + L-Proline  (cytosol)
   Genes: smb21570
   Note: PROTEIN_ASSOCIATION:stcD2;PROTEIN_CLASS:1.5.3.- Closed in the default model.

111. Malonyl-CoA synthetase (rxnMatB)
   ATP + CoA + Malonate -> PPi + AMP + Malonyl-CoA  (cytosol)
   Genes: sma0150
   Note: PROTEIN_ASSOCIATION:sma0150;PROTEIN_CLASS:6.2.1.- Closed in the default model.

112. b-ketoacyl synthetase (n-C14:0) (rxn05744_c0)
   17 H+ + Acetyl-CoA + 12 NADPH + 6 Malonyl-CoA -> 7 CoA + 6 CO2 + 5 H2O + 12 NADP + Myristic acid  (cytosol)
   Genes: smc00327 or smc00574 or smc01785 or smc04273
   Note: PROTEIN_ASSOCIATION:(FabB or FabF or FabH or Smc04273);PROTEIN_CLASS:2.3.1.41

113. b-ketoacyl synthetase (n-C18:1) (rxn10030_c0)
   22 H+ + Acetyl-CoA + 15 NADPH + 8 Malonyl-CoA -> 9 CoA + 8 CO2 + octadecenoate + 7 H2O + 15 NADP  (cytosol)
   Genes: smc00327 or smc00574 or smc01785 or smc04273
   Note: PROTEIN_ASSOCIATION:(FabB or FabF or FabH or Smc04273);PROTEIN_CLASS:2.3.1.41

114. N-acetylglucosaminyltransferase, disaccharide (rxnNDBS2)
   2 UDP-N-acetylglucosamine -> 2 UDP + di-GlcNac  (cytosol)
   Genes: sma0866
   Note: PROTEIN_ASSOCIATION:NodC Closed in the default model.

115. N-acetylglucosaminyltransferase, trisaccharide (rxnNDBS3)
   UDP-N-acetylglucosamine + di-GlcNac -> UDP + tri-GlcNac  (cytosol)
   Genes: sma0866
   Note: PROTEIN_ASSOCIATION:NodC Closed in the default model.

116. N-acetylglucosaminyltransferase, tetrasaccharide (rxnNDBS4)
   UDP-N-acetylglucosamine + tri-GlcNac -> UDP + tetra-GlcNac  (cytosol)
   Genes: sma0866
   Note: PROTEIN_ASSOCIATION:NodC Closed in the default model.

117. Nod factor backbone deacetylase (rxnNDBS5)
   H2O + tetra-GlcNac -> H+ + Acetate + deacetylated tetra-GlcNac  (cytosol)
   Genes: sma0868
   Note: PROTEIN_ASSOCIATION:NodB Closed in the default model.

118. Nod factor acetyltransferase (rxnNDBS6)
   Acetyl-CoA + deacetylated tetra-GlcNac -> H+ + CoA + Acetylated, deacetylated tetra-GlcNac  (cytosol)
   Genes: sma0772
   Note: PROTEIN_ASSOCIATION:NodL Closed in the default model.

119. uricase (rxn09370_c0), EC 1.7.3.3
   H2O + O2 + Urate -> CO2 + H2O2 + Allantoin  (cytosol)
   Genes: smc04388 or smc01534
   Note: PROTEIN_ASSOCIATION:(smc04388 or smc01534);KEGG_RID:R04187;PROTEIN_CLASS:1.7.3.3

120. Allantoin amidohydrolase (rxn01748_c0), EC 3.5.2.5
   H2O + Allantoin -> H+ + Allantoate  (cytosol)
   Genes: sma0552
   Note: PROTEIN_ASSOCIATION:sma0552;KEGG_RID:R02424;PROTEIN_CLASS:3.5.2.5 Closed in the default model.

121. DNA synthesis (rxn05294_c0)
   100 ATP + 100 H2O + 18.95 TTP + 18.95 dATP + 31.05 dCTP + 31.05 dGTP -> 100 H+ + 100 ADP + 100 PPi + 100 Phosphate + DNA  (cytosol)
   Genes: smc01231 and smc02782 and smc01567 and unknown genes and smc02802 and (smc03788 or sma0892 or smc01375) and (smc00024 or smc01910) and smc01233 and smc02069 and unknown gene and (smc03959 or smb20912) and smc02070 and smc01018 and smc01364 and (smc00617 or smc01167) and smc02905 and smc01461 and smc00415 and smc02496 and unknown gene and smc01878 and smc01761
   Note: PROTEIN_ASSOCIATION:(gyrA and gyrB and dnaG and Unknown and Unknown and holA and (dnaE2 or dnaE3 or dnaE) and (smc or smc01910) and ssb and smc02069 and Unknown and (smc03959 or smb20912) and smc02070 and parE and topA and (smc00617 or dnaA) and dnaX and uvrD1 and dnaN and priA and Unknown and ligA and parC)

122. RNA transcription (rxn13784_c0)
   121.91 ATP + 100 H2O + 28.09 CTP + 28.09 GTP + 21.91 UTP -> 100 H+ + 100 ADP + 100 PPi + 100 Phosphate + RNA  (cytosol)
   Genes: smc02700 and smc01563 and smc01720 and unknown gene and smc01285 and unknown gene and smc03861 and smc00659 and smc01316 and unknown gene and smc02652 and smc01317 and smc02912
   Note: PROTEIN_ASSOCIATION:(smc02700 and sigA and rnpA and Unknown and rpoA and Unknown and trmD and mnmA and rpoC and Unknown and rncS and rpoB and nusA)

123. protein synthesis reaction (rxn12192)
   4.2 ATP + 19930 GTP + 582 L-Glutamyl-tRNA-Glu + 1197 L-Alanyl-tRNA + 730 L-Arginyl-tRNA + 263 Asn-tRNA(Asn) + 529 L-Aspartyl-tRNA(Asp) + 93 L-Cysteinyl-tRNA(Cys) + 289 Gln-tRNA(Gln) + 843 Glycyl-tRNA(Gly) + 210 L-Histidyl-tRNA(His) + 546 L-Isoleucyl-tRNA(Ile) + 1015 L-Leucyl-tRNA + 319 L-Lysyl-tRNA + 213 L-Methionyl-tRNA + 393 L-Phenylalanyl-tRNA(Phe) + 501 L-Prolyl-tRNA(Pro) + 578 L-Seryl-tRNA(Ser) + 513 L-Threonyl-tRNA(Thr) + 138 L-Tryptophanyl-tRNA(Trp) + 228 L-Tyrosyl-tRNA(Tyr) + 755 L-Valyl-tRNA(Val) + 30 N-Formylmethionyl-tRNA -> 4.2 ADP + 9964 H2O + 19934.2 Phosphate + 19930 GDP + 582 tRNA-Glu + 501 tRNA(Pro) + 1197 tRNA(Ala) + 730 tRNA(Arg) + 263 tRNA(Asn) + 529 tRNA(Asp) + 93 tRNA(Cys) + 289 tRNA(Gln) + 843 tRNA(Gly) + 210 tRNA(His) + 546 tRNA(Ile) + 1015 tRNA(Leu) + 319 tRNA(Lys) + 243 tRNA(Met) + 393 tRNA(Phe) + 578 tRNA(Ser) + 513 tRNA(Thr) + 138 tRNA(Trp) + 228 tRNA(Tyr) + 755 tRNA(Val) + Protein  (cytosol)
   Genes: smc00323 and smc00335 and smc00363 and smc00364 and smc01152 and smc04434 and smc00565 and smc00567 and smc00568 and smc01803 and smc01804 and smc01369 and smc01321 and smc01320 and smc01319 and smc01318 and smc01314 and smc01313 and smc01310 and smc01309 and smc01308 and smc01307 and smc01306 and smc01305 and smc01304 and smc01303 and smc01302 and smc01301 and smc01300 and smc01299 and smc01298 and smc01297 and smc01296 and smc01295 and smc01294 and smc01293 and smc01292 and smc01291 and smc01290 and smc01287 and smc01286 and smc01283 and smc02101 and smc00485 and smc04320 and smc02692 and smc00704 and smc03990 and smc04003 and smc03934 and smc03770 and smc03772 and smc03859 and smc03863 and smc03881 and (smc02676 or smc02675 or smc03222) and (smc02668 or smc02462 or smc03220) and (smc02669 or smc02535 or smc03221)
   Note: PROTEIN_ASSOCIATION:(rpsO and rpsA and rpmI and rplT and rpsT and rpmH and rplI and rpsR and rpsF and rpsI and rplM and rpmG and rplK and rplA and rplJ and rplL and rpsL and rpsG and rpsJ and rplC and rplD and rplW and rplB and rpsS and rplV and rpsC and rplP and rpmC and rpsQ and rplN and rplX and rplE and rpsN and rpsH and rplF and rplR and rpsE and rpmD and rplO and rpsM and rpsK and rplQ and rpsB and rpsD and rpsU and rplY and rpmB and rpmE and rpmJ and rpsU and rplU and rpmA and rpsP and rplS and rpmF and (rRNA and rRNA and rRNA) and (rRNA and rRNA and rRNA) and (rRNA and rRNA and rRNA))

124. Glucosyltransferase (rxnEPS1)
   UDP-glucose + alpha-D-Galactosyl-diphosphoundecaprenol <-> UDP + EPSI intermediate - 1 galactose 1 glucose  (cytosol)
   Genes: smb20957
   Note: PROTEIN_ASSOCIATION:exoA

125. Glucosyltransferase (rxnEPS2)
   UDP-glucose + EPSI intermediate - 1 galactose 1 glucose <-> UDP + EPSI intermediate - 1 galactose 2 glucose  (cytosol)
   Genes: smb20956
   Note: PROTEIN_ASSOCIATION:exoL

126. Acetyltransferase (rxnEPS3)
   Acetyl-CoA + EPSI intermediate - 1 galactose 2 glucose <-> CoA + EPSI intermediate - 1 galactose 2 glucose 1 acetyl  (cytosol)
   Genes: smb20943
   Note: PROTEIN_ASSOCIATION:exoZ

127. Glucosyltransferase (rxnEPS4)
   UDP-glucose + EPSI intermediate - 1 galactose 2 glucose 1 acetyl <-> UDP + EPSI intermediate - 1 galactose 3 glucose 1 acetyl  (cytosol)
   Genes: smb20958
   Note: PROTEIN_ASSOCIATION:exoM

128. Glucosyltransferase (rxnEPS5)
   UDP-glucose + EPSI intermediate - 1 galactose 3 glucose 1 acetyl <-> UDP + EPSI intermediate - 1 galactose 4 glucose 1 acetyl  (cytosol)
   Genes: smb20959
   Note: PROTEIN_ASSOCIATION:exoO

129. Glucosyltransferase (rxnEPS6)
   UDP-glucose + EPSI intermediate - 1 galactose 4 glucose 1 acetyl <-> UDP + EPSI intermediate - 1 galactose 5 glucose 1 acetyl  (cytosol)
   Genes: smb20948
   Note: PROTEIN_ASSOCIATION:exoU

130. Glucosyltransferase (rxnEPS7)
   UDP-glucose + EPSI intermediate - 1 galactose 5 glucose 1 acetyl <-> UDP + EPSI intermediate - 1 galactose 6 glucose 1 acetyl  (cytosol)
   Genes: smb21690
   Note: PROTEIN_ASSOCIATION:exoW

131. Succinyltransferase (rxnEPS8)
   Succinyl-CoA + EPSI intermediate - 1 galactose 6 glucose 1 acetyl <-> UDP + EPSI intermediate - 1 galactose 6 glucose 1 acetyl 1 succinyl  (cytosol)
   Genes: smb20954
   Note: PROTEIN_ASSOCIATION:exoH

132. Glucosyltransferase (rxnEPS9)
   UDP-glucose + EPSI intermediate - 1 galactose 6 glucose 1 acetyl 1 succinyl <-> UDP + EPSI intermediate - 1 galactose 7 glucose 1 acetyl 1 succinyl  (cytosol)
   Genes: unknown gene
   Note: PROTEIN_ASSOCIATION:Unknown

133. Pyruvyltransferase (rxnEPS10)
   H2O + Phosphoenolpyruvate + EPSI intermediate - 1 galactose 7 glucose 1 acetyl 1 succinyl <-> H+ + Phosphate + EPSI intermediate - 1 galactose 7 glucose 1 acetyl 1 succinyl 1 pyruvate  (cytosol)
   Genes: smb20949
   Note: PROTEIN_ASSOCIATION:exoV

134. Threonine phosphate synthase (rxn01609)
   L-Threonine + ATP <-> ADP + L-Threonine phosphate  (cytosol)
   Genes: unknown gene
   Note: PROTEIN_ASSOCIATION:Unknown;KEGG_RID:R06531;PROTEIN_CLASS:2.7.1.177

135. 5,6-dimethylbenzimidazole synthase (rxnBluB)
   O2 + FMNH2 <-> H2O + D-Erythrose4-phosphate + Dimethylbenzimidazole  (cytosol)
   Genes: smc00166
   Note: PROTEIN_ASSOCIATION:bluB;KEGG_RID:R09083;PROTEIN_CLASS:1.13.11.79

136. FADH2 dependent ubiquinone reduction (rxnFADH2)
   Ubiquinone-8 + FADH2 -> Ubiquinol-8 + FAD  (cytosol)
   Note: PROTEIN_ASSOCIATION:;KEGG_RID:;PROTEIN_CLASS:

137. Acetyl-CoA:carbon-dioxide ligase (ADP-forming) (rxn06673_c0), EC 6.4.1.2
   Acetyl-CoA + Carboxybiotin-carboxyl-carrier protein -> Holo-[carboxylase] + Malonyl-CoA  (cytosol)
   Genes: smc02764 and smc00690
   Note: PROTEIN_ASSOCIATION:(accD and accA);KEGG_RID:R04386;PROTEIN_CLASS:6.4.1.2

138. biotin-carboxyl-carrier-protein:carbon-dioxide ligase (ADP-forming) (rxn06672_c0), EC 6.3.4.14
   ATP + H2CO3 + Holo-[carboxylase] <-> H+ + ADP + Phosphate + Carboxybiotin-carboxyl-carrier protein  (cytosol)
   Genes: smc01345 and smc01344
   Note: PROTEIN_ASSOCIATION:(accC and accB);KEGG_RID:R04385;PROTEIN_CLASS:6.3.4.14

139. (S)-2-methylbutanoyl-CoA:acceptor 2,3-oxidoreductase (rxn02270_c0), EC 1.3.99.12
   FADH2 + Tiglyl-CoA -> FAD + 2-Methylbutyryl-CoA  (cytosol)
   Genes: smb20753
   Note: PROTEIN_ASSOCIATION:smb20753;PROTEIN_CLASS:1.3.99.12 Closed in the default model.

140. (S)-2-methylbutanoyl-CoA:oxygen 2,3-oxidoreductase (rxn02268_c0), EC 1.3.99.2
   O2 + 2 2-Methylbutyryl-CoA -> 2 H2O + 2 Tiglyl-CoA  (cytosol)
   Genes: sma1400 or smc01639 or sma2091
   Note: PROTEIN_ASSOCIATION:(sma1400 or smc01639 or sma2091);PROTEIN_CLASS:1.3.99.2 Closed in the default model.